Pentose and glucuronate interconversions in Lactobacillus crispatus
Subsystem of Lactobacillus crispatus strain UMNLC10 (Tjmoutinho/Lactobacillus), a genome-scale metabolic model of Lactobacillus crispatus. It holds 7 reactions and 8 genes.
The model file names no subsystems; reactions are grouped by the subsystem or pathway that their identifiers have in BiGG, VMH, KEGG or MetaCyc, so a group may be only a fragment of its pathway.

1. D-xylose aldose-ketose-isomerase (rxn01044_c), EC 5.3.1.5
   Xylose <=> D-Lyxulose  (cytosol)
   Genes: 47770__SBML_DOTKSBML_DOT__peg_._291

2. UTP:alpha-D-glucose-1-phosphate uridylyltransferase (rxn00213_c), EC 2.7.7.9
   UTP + Glucose-1-phosphate <=> PPi + UDP-glucose  (cytosol)
   Genes: 47770__SBML_DOTKSBML_DOT__peg_._159

3. rxn05122 (rxn05122_c), EC 3.2.1.67
   H2O + Digalacturonate <=> 2 D-Galacturonate  (cytosol)
   Genes: 47770__SBML_DOTKSBML_DOT__peg_._1272

4. L-ribulose-5-phosphate 3-epimerase (rxn02321_c), EC 5.-.-.-, 5.1.3.1, 5.1.3.22
   L-ribulose-5-phosphate <=> L-Xylulose 5-phosphate  (cytosol)
   Genes: 47770__SBML_DOTKSBML_DOT__peg_._1111

5. L-Arabitol:NADP+ 1-oxidoreductase (rxn01291_c), EC 1.1.1.21
   NADP + L-Lyxitol <=> NADPH + H+ + L-Arabinose  (cytosol)
   Genes: 47770__SBML_DOTKSBML_DOT__peg_._1152 or 47770__SBML_DOTKSBML_DOT__peg_._2101

6. L-Arabinose aldose-ketose-isomerase (rxn01292_c), EC 5.3.1.4
   L-Arabinose <=> L-Ribulose  (cytosol)
   Genes: 47770__SBML_DOTKSBML_DOT__peg_._285

7. L-xylulose 1-phosphate glycolaldehyde-lyase (glycerone-phosphate-forming) (rxn01308_c), EC 4.1.2.19
   L-Xylulose 1-phosphate <=> Glycerone-phosphate + Glycolaldehyde  (cytosol)
   Genes: 47770__SBML_DOTKSBML_DOT__peg_._134

Genes: 47770__SBML_DOTKSBML_DOT__peg_._285, 47770__SBML_DOTKSBML_DOT__peg_._291, 47770__SBML_DOTKSBML_DOT__peg_._159, 47770__SBML_DOTKSBML_DOT__peg_._1272, 47770__SBML_DOTKSBML_DOT__peg_._1111, 47770__SBML_DOTKSBML_DOT__peg_._1152, 47770__SBML_DOTKSBML_DOT__peg_._2101, 47770__SBML_DOTKSBML_DOT__peg_._134